Glycerophospholipid metabolism in an organism or community that the file does not name
Subsystem of iBif452 (SophiaSantos/DesignOptimizationMicrobialCommunities), a genome-scale metabolic model of an organism or community that the file does not name. It holds 55 reactions.
The model file names no subsystems; reactions are grouped by the subsystem or pathway that their identifiers have in BiGG, VMH, KEGG or MetaCyc, so a group may be only a fragment of its pathway.

1. Lysophospholipase L2 (acyltransferase, 2-acyl-glycerophosphoglycerol, n-C14:1) (LPLIPAL2ATG141)
   Phosphatidylglycerol (ditetradec-7-enoyl, n-C14:1)_C34H62O10P1 + 2-Acyl-sn-glycero-3-phosphoglycerol (n-C14:1)_C20H38O9P1 => acyl phosphatidylglycerol (n-C14:1)_C48H86O11P + Glycerophosphoglycerol_C6H15O8P  (cytosol)

2. Lysophospholipase L2 (acyltransferase, 2-acyl-glycerophosphoglycerol, n-C14:0) (LPLIPAL2ATG140)
   2-Acyl-sn-glycero-3-phosphoglycerol (n-C14:0)_C20H40O9P1 + Phosphatidylglycerol (ditetradecanoyl, n-C14:0)_C34H66O10P1 => acyl phosphatidylglycerol (n-C14:0)_C48H92O11P + Glycerophosphoglycerol_C6H15O8P  (cytosol)

3. Lysophospholipase L2 (acyltransferase, 2-acyl-glycerophosphoglycerol, n-C16:1) (LPLIPAL2ATG161)
   2-Acyl-sn-glycero-3-phosphoglycerol (n-C16:1)_C22H42O9P1 + Phosphatidylglycerol (dihexadec-9-enoyl, n-C16:1)_C38H70O10P1 => Glycerophosphoglycerol_C6H15O8P + acyl phosphatidylglycerol (n-C16:1)_C54H98O11P  (cytosol)

4. Lysophospholipase L2 (acyltransferase, 2-acyl-glycerophosphoglycerol, n-C16:0) (LPLIPAL2ATG160)
   Phosphatidylglycerol (dihexadecanoyl, n-C16:0)_C38H74O10P1 + 2-Acyl-sn-glycero-3-phosphoglycerol (n-C16:0)_C22H44O9P1 => acyl phosphatidylglycerol (n-C16:0)_C54H104O11P + Glycerophosphoglycerol_C6H15O8P  (cytosol)

5. Lysophospholipase L2 (2-acylglycerophosphotidate, n-C16:1) (LPLIPAL2A161)
   2-hexadec-9-enoyl-sn-glycerol 3-phosphate_C19H36O7P1 + H2O_H2O => 2 H+ + Hexadecenoate (n-C16:1)_C16H29O2 + Glycerol 3-phosphate  (cytosol)

6. Phosphatidylglycerol synthase (n-C14:1) (PGSA141)
   CDP-1,2-ditetradec-7-enoylglycerol_C40H67N3O15P2 + Glycerol 3-phosphate => H+ + Phosphatidylglycerophosphate (ditetradec-7-enoyl, n-C14:1)_C34H61O13P2 + CMP_C9H14N3O8P  (cytosol)

7. Phosphatidylglycerol synthase (n-C14:0) (PGSA140)
   CDP-1,2-ditetradecanoylglycerol_C40H71N3O15P2 + Glycerol 3-phosphate => Phosphatidylglycerophosphate (ditetradecanoyl, n-C14:0)_C34H65O13P2 + H+ + CMP_C9H14N3O8P  (cytosol)

8. Phosphatidylglycerol synthase (n-C12:0) (PGSA120), EC 2.7.8.5
   CDP-1,2-didodecanoylglycerol_C36H63N3O15P2 + Glycerol 3-phosphate => Phosphatidylglycerophosphate (didodecanoyl, n-C12:0)_C30H57O13P2 + H+ + CMP_C9H14N3O8P  (cytosol)

9. Phosphatidylglycerol synthase (n-C18:0) (PGSA180), EC 2.7.8.5
   CDP-1,2-dioctadecanoylglycerol_C48H87N3O15P2 + Glycerol 3-phosphate => H+ + Phosphatidylglycerophosphate (dioctadecanoyl, n-C18:0)_C42H81O13P2 + CMP_C9H14N3O8P  (cytosol)

10. Phosphatidylglycerol synthase (n-C18:1) (PGSA181), EC 2.7.8.5
   CDP-1,2-dioctadec-11-enoylglycerol_C48H83N3O15P2 + Glycerol 3-phosphate => H+ + CMP_C9H14N3O8P + Phosphatidylglycerophosphate (dioctadec-11-enoyl, n-C18:1)_C42H77O13P2  (cytosol)

11. Phosphatidylglycerol synthase (n-C16:0) (PGSA160), EC 2.7.8.5
   CDP-1,2-dihexadecanoylglycerol_C44H79N3O15P2 + Glycerol 3-phosphate => H+ + Phosphatidylglycerophosphate (dihexadecanoyl, n-C16:0)_C38H73O13P2 + CMP_C9H14N3O8P  (cytosol)

12. Phosphatidylglycerol synthase (n-C16:1) (PGSA161), EC 2.7.8.5
   CDP-1,2-dihexadec-9-enoylglycerol_C44H75N3O15P2 + Glycerol 3-phosphate => H+ + Phosphatidylglycerophosphate (dihexadec-9-enoyl, n-C16:1)_C38H69O13P2 + CMP_C9H14N3O8P  (cytosol)

13. Lysophospholipase L2 (acyltransferase, 2-acyl-glycerophosphoethanolamine, n-C16:0) (LPLIPAL2ATE160)
   2-Acyl-sn-glycero-3-phosphoethanolamine (n-C16:0)_C21H44NO7P1 + Phosphatidylglycerol (dihexadecanoyl, n-C16:0)_C38H74O10P1 => acyl phosphatidylglycerol (n-C16:0)_C54H104O11P + sn-Glycero-3-phosphoethanolamine  (cytosol)

14. Lysophospholipase L2 (acyltransferase, 2-acyl-glycerophosphoethanolamine, n-C16:1) (LPLIPAL2ATE161)
   2-Acyl-sn-glycero-3-phosphoethanolamine (n-C16:1)_C21H42NO7P1 + Phosphatidylglycerol (dihexadec-9-enoyl, n-C16:1)_C38H70O10P1 => sn-Glycero-3-phosphoethanolamine + acyl phosphatidylglycerol (n-C16:1)_C54H98O11P  (cytosol)

15. Lysophospholipase L2 (2-acylglycerophosphotidate, n-C16:0) (LPLIPAL2A160), EC 3.1.1.5
   H2O_H2O + 2-hexadecanoyl-sn-glycerol 3-phosphate_C19H38O7P1 => Hexadecanoate (n-C16:0) + 2 H+ + Glycerol 3-phosphate  (cytosol)

16. Lysophospholipase L2 (acyltransferase, 2-acyl-glycerophosphoglycerol, n-C12:0) (LPLIPAL2ATG120)
   2-Acyl-sn-glycero-3-phosphoglycerol (n-C12:0)_C18H36O9P1 + Phosphatidylglycerol (didodecanoyl, n-C12:0)_C30H58O10P1 => acyl phosphatidylglycerol (n-C12:0)_C42H80O11P + Glycerophosphoglycerol_C6H15O8P  (cytosol)

17. Lysophospholipase L2 (acyltransferase, 2-acyl-glycerophosphoethanolamine, n-C18:0) (LPLIPAL2ATE180)
   2-Acyl-sn-glycero-3-phosphoethanolamine (n-C18:0)_C23H48NO7P1 + Phosphatidylglycerol (dioctadecanoyl, n-C18:0)_C42H82O10P1 => sn-Glycero-3-phosphoethanolamine + acyl phosphatidylglycerol (n-C18:0)_C60H116O11P  (cytosol)

18. Lysophospholipase L2 (acyltransferase, 2-acyl-glycerophosphoethanolamine, n-C18:1) (LPLIPAL2ATE181)
   Phosphatidylglycerol (dioctadec-11-enoyl, n-C18:1)_C42H78O10P1 + 2-Acyl-sn-glycero-3-phosphoethanolamine (n-C18:1)_C23H46NO7P1 => sn-Glycero-3-phosphoethanolamine + acyl phosphatidylglycerol (n-C18:1)_C60H110O11P  (cytosol)

19. Lysophospholipase L2 (2-acylglycerophosphotidate, n-C18:1) (LPLIPAL2A181)
   H2O_H2O + 2-octadec-11-enoyl-sn-glycerol 3-phosphate_C21H40O7P1 => 2 H+ + octadecenoate (n-C18:1)_C18H33O2 + Glycerol 3-phosphate  (cytosol)

20. Lysophospholipase L2 (2-acylglycerophosphotidate, n-C18:0) (LPLIPAL2A180), EC 3.1.1.5
   2-octadecanoyl-sn-glycerol 3-phosphate_C21H42O7P1 + H2O_H2O => 2 H+ + octadecanoate (n-C18:0) + Glycerol 3-phosphate  (cytosol)

21. 1-hexadecanoyl-sn-glycerol 3-phosphate O-acyltransferase (n-C16:0) (AGPAT160), EC 2.3.1.51
   1-hexadecanoyl-sn-glycerol 3-phosphate_C19H37O7P1 + Palmitoyl-ACP (n-C16:0ACP)_C27H51N2O8PRS => acyl carrier protein_C11H21N2O7PRS + 1,2-dihexadecanoyl-sn-glycerol 3-phosphate_C35H67O8P1  (cytosol)

22. CDP-diacylglycerol synthetase (n-C16:0) (DASYN160), EC 2.7.7.41
   H+ + CTP + 1,2-dihexadecanoyl-sn-glycerol 3-phosphate_C35H67O8P1 => Diphosphate_H4O7P2 + CDP-1,2-dihexadecanoylglycerol_C44H79N3O15P2  (cytosol)

23. 1-hexadec-7-enoyl-sn-glycerol 3-phosphate O-acyltransferase (n-C16:1) (AGPAT161), EC 2.3.1.51
   1-hexadec-9-enoyl-sn-glycerol 3-phosphate_C19H35O7P1 + cis-hexadec-9-enoyl-[acyl-carrier protein] (n-C16:1)_C27H49N2O8PRS => acyl carrier protein_C11H21N2O7PRS + 1,2-dihexadec-9-enoyl-sn-glycerol 3-phosphate_C35H63O8P1  (cytosol)

24. CDP-diacylglycerol synthetase (n-C16:1) (DASYN161), EC 2.7.7.41
   H+ + CTP + 1,2-dihexadec-9-enoyl-sn-glycerol 3-phosphate_C35H63O8P1 => Diphosphate_H4O7P2 + CDP-1,2-dihexadec-9-enoylglycerol_C44H75N3O15P2  (cytosol)

25. Lysophospholipase L2 (acyltransferase, 2-acyl-glycerophosphoethanolamine, n-C12:0) (LPLIPAL2ATE120)
   Phosphatidylglycerol (didodecanoyl, n-C12:0)_C30H58O10P1 + 2-Acyl-sn-glycero-3-phosphoethanolamine (n-C12:0)_C17H36NO7P1 => acyl phosphatidylglycerol (n-C12:0)_C42H80O11P + sn-Glycero-3-phosphoethanolamine  (cytosol)

26. Lysophospholipase L2 (2-acylglycerophosphoethanolamine, n-C16:1) (LPLIPAL2E161)
   H2O_H2O + 2-Acyl-sn-glycero-3-phosphoethanolamine (n-C16:1)_C21H42NO7P1 => H+ + sn-Glycero-3-phosphoethanolamine + Hexadecenoate (n-C16:1)_C16H29O2  (cytosol)

27. Lysophospholipase L2 (2-acylglycerophosphoethanolamine, n-C16:0) (LPLIPAL2E160), EC 3.1.1.5
   H2O_H2O + 2-Acyl-sn-glycero-3-phosphoethanolamine (n-C16:0)_C21H44NO7P1 => Hexadecanoate (n-C16:0) + H+ + sn-Glycero-3-phosphoethanolamine  (cytosol)

28. 1-octadecanoyl-sn-glycerol 3-phosphate O-acyltransferase (n-C18:0) (AGPAT180), EC 2.3.1.51
   Octadecanoyl-ACP (n-C18:0ACP)_C29H55N2O8PRS + 1-octadecanoyl-sn-glycerol 3-phosphate_C21H41O7P1 => acyl carrier protein_C11H21N2O7PRS + 1,2-dioctadecanoyl-sn-glycerol 3-phosphate_C39H75O8P1  (cytosol)

29. CDP-diacylglycerol synthetase (n-C18:0) (DASYN180), EC 2.7.7.41
   H+ + CTP + 1,2-dioctadecanoyl-sn-glycerol 3-phosphate_C39H75O8P1 => Diphosphate_H4O7P2 + CDP-1,2-dioctadecanoylglycerol_C48H87N3O15P2  (cytosol)

30. 1-octadec-7-enoyl-sn-glycerol 3-phosphate O-acyltransferase (n-C18:1) (AGPAT181), EC 2.3.1.51
   1-octadec-11-enoyl-sn-glycerol 3-phosphate_C21H39O7P1 + cis-octadec-11-enoyl-[acyl-carrier protein] (n-C18:1)_C29H53N2O8PRS => 1,2-dioctadec-11-enoyl-sn-glycerol 3-phosphate_C39H71O8P1 + acyl carrier protein_C11H21N2O7PRS  (cytosol)

31. CDP-diacylglycerol synthetase (n-C18:1) (DASYN181), EC 2.7.7.41
   1,2-dioctadec-11-enoyl-sn-glycerol 3-phosphate_C39H71O8P1 + H+ + CTP => Diphosphate_H4O7P2 + CDP-1,2-dioctadec-11-enoylglycerol_C48H83N3O15P2  (cytosol)

32. Lysophospholipase L2 (acyltransferase, 2-acyl-glycerophosphoethanolamine, n-C14:0) (LPLIPAL2ATE140)
   Phosphatidylglycerol (ditetradecanoyl, n-C14:0)_C34H66O10P1 + 2-Acyl-sn-glycero-3-phosphoethanolamine (n-C14:0)_C19H40NO7P1 => acyl phosphatidylglycerol (n-C14:0)_C48H92O11P + sn-Glycero-3-phosphoethanolamine  (cytosol)

33. Lysophospholipase L2 (acyltransferase, 2-acyl-glycerophosphoethanolamine, n-C14:1) (LPLIPAL2ATE141)
   Phosphatidylglycerol (ditetradec-7-enoyl, n-C14:1)_C34H62O10P1 + 2-Acyl-sn-glycero-3-phosphoethanolamine (n-C14:1)_C19H38NO7P1 => acyl phosphatidylglycerol (n-C14:1)_C48H86O11P + sn-Glycero-3-phosphoethanolamine  (cytosol)

34. Lysophospholipase L2 (2-acylglycerophosphoglycerol, n-C12:0) (LPLIPAL2G120)
   H2O_H2O + 2-Acyl-sn-glycero-3-phosphoglycerol (n-C12:0)_C18H36O9P1 => H+ + Glycerophosphoglycerol_C6H15O8P + Dodecanoate (n-C12:0)_C12H24O2  (cytosol)

35. Lysophospholipase L2 (2-acylglycerophosphoethanolamine, n-C18:0) (LPLIPAL2E180), EC 3.1.1.5
   H2O_H2O + 2-Acyl-sn-glycero-3-phosphoethanolamine (n-C18:0)_C23H48NO7P1 => H+ + sn-Glycero-3-phosphoethanolamine + octadecanoate (n-C18:0)  (cytosol)

36. Lysophospholipase L2 (2-acylglycerophosphoethanolamine, n-C18:1) (LPLIPAL2E181)
   H2O_H2O + 2-Acyl-sn-glycero-3-phosphoethanolamine (n-C18:1)_C23H46NO7P1 => H+ + sn-Glycero-3-phosphoethanolamine + octadecenoate (n-C18:1)_C18H33O2  (cytosol)

37. Lysophospholipase L2 (2-acylglycerophosphoethanolamine, n-C12:0) (LPLIPAL2E120)
   H2O_H2O + 2-Acyl-sn-glycero-3-phosphoethanolamine (n-C12:0)_C17H36NO7P1 => H+ + sn-Glycero-3-phosphoethanolamine + Dodecanoate (n-C12:0)_C12H24O2  (cytosol)

38. Lysophospholipase L2 (2-acylglycerophosphoethanolamine, n-C14:0) (LPLIPAL2E140)
   H2O_H2O + 2-Acyl-sn-glycero-3-phosphoethanolamine (n-C14:0)_C19H40NO7P1 => H+ + sn-Glycero-3-phosphoethanolamine + tetradecanoate (n-C14:0)_C14H28O2  (cytosol)

39. Lysophospholipase L2 (2-acylglycerophosphoethanolamine, n-C14:1) (LPLIPAL2E141)
   H2O_H2O + 2-Acyl-sn-glycero-3-phosphoethanolamine (n-C14:1)_C19H38NO7P1 => H+ + sn-Glycero-3-phosphoethanolamine + tetradecenoate (n-C14:1)_C14H25O2  (cytosol)

40. Lysophospholipase L2 (2-acylglycerophosphoglycerol, n-C18:0) (LPLIPAL2G180)
   H2O_H2O + 2-Acyl-sn-glycero-3-phosphoglycerol (n-C18:0)_C24H48O9P1 => H+ + octadecanoate (n-C18:0) + Glycerophosphoglycerol_C6H15O8P  (cytosol)

41. Lysophospholipase L2 (2-acylglycerophosphoglycerol, n-C18:1) (LPLIPAL2G181)
   H2O_H2O + 2-Acyl-sn-glycero-3-phosphoglycerol (n-C18:1)_C24H46O9P1 => H+ + Glycerophosphoglycerol_C6H15O8P + octadecenoate (n-C18:1)_C18H33O2  (cytosol)

42. Lysophospholipase L2 (2-acylglycerophosphoglycerol, n-C14:1) (LPLIPAL2G141)
   2-Acyl-sn-glycero-3-phosphoglycerol (n-C14:1)_C20H38O9P1 + H2O_H2O => H+ + Glycerophosphoglycerol_C6H15O8P + tetradecenoate (n-C14:1)_C14H25O2  (cytosol)

43. Lysophospholipase L2 (2-acylglycerophosphoglycerol, n-C14:0) (LPLIPAL2G140)
   2-Acyl-sn-glycero-3-phosphoglycerol (n-C14:0)_C20H40O9P1 + H2O_H2O => H+ + tetradecanoate (n-C14:0)_C14H28O2 + Glycerophosphoglycerol_C6H15O8P  (cytosol)

44. 1-tetradecanoyl-sn-glycerol 3-phosphate O-acyltransferase (n-C14:0) (AGPAT140), EC 2.3.1.51
   Myristoyl-ACP (n-C14:0ACP)_C25H47N2O8PRS + 1-tetradecanoyl-sn-glycerol 3-phosphate_C17H33O7P1 => acyl carrier protein_C11H21N2O7PRS + 1,2-ditetradecanoyl-sn-glycerol 3-phosphate_C31H59O8P1  (cytosol)

45. CDP-diacylglycerol synthetase (n-C14:0) (DASYN140), EC 2.7.7.41
   H+ + CTP + 1,2-ditetradecanoyl-sn-glycerol 3-phosphate_C31H59O8P1 => CDP-1,2-ditetradecanoylglycerol_C40H71N3O15P2 + Diphosphate_H4O7P2  (cytosol)

46. 1-tetradec-7-enoyl-sn-glycerol 3-phosphate O-acyltransferase (n-C14:1) (AGPAT141), EC 2.3.1.51
   1-tetradec-7-enoyl-sn-glycerol 3-phosphate_C17H31O7P1 + cis-tetradec-7-enoyl-[acyl-carrier protein] (n-C14:1)_C25H45N2O8PRS => 1,2-ditetradec-7-enoyl-sn-glycerol 3-phosphate_C31H55O8P1 + acyl carrier protein_C11H21N2O7PRS  (cytosol)

47. CDP-diacylglycerol synthetase (n-C14:1) (DASYN141), EC 2.7.7.41
   H+ + 1,2-ditetradec-7-enoyl-sn-glycerol 3-phosphate_C31H55O8P1 + CTP => Diphosphate_H4O7P2 + CDP-1,2-ditetradec-7-enoylglycerol_C40H67N3O15P2  (cytosol)

48. Lysophospholipase L2 (2-acylglycerophosphoglycerol, n-C16:0) (LPLIPAL2G160)
   H2O_H2O + 2-Acyl-sn-glycero-3-phosphoglycerol (n-C16:0)_C22H44O9P1 => Hexadecanoate (n-C16:0) + H+ + Glycerophosphoglycerol_C6H15O8P  (cytosol)

49. Lysophospholipase L2 (2-acylglycerophosphoglycerol, n-C16:1) (LPLIPAL2G161)
   H2O_H2O + 2-Acyl-sn-glycero-3-phosphoglycerol (n-C16:1)_C22H42O9P1 => H+ + Glycerophosphoglycerol_C6H15O8P + Hexadecenoate (n-C16:1)_C16H29O2  (cytosol)

50. Lysophospholipase L2 (2-acylglycerophosphotidate, n-C12:0) (LPLIPAL2A120), EC 3.1.1.5
   H2O_H2O + 2-dodecanoyl-sn-glycerol 3-phosphate_C15H30O7P1 => 2 H+ + Dodecanoate (n-C12:0)_C12H24O2 + Glycerol 3-phosphate  (cytosol)

51. CDP-diacylglycerol synthetase (n-C12:0) (DASYN120), EC 2.7.7.41
   H+ + CTP + 1,2-didodecanoyl-sn-glycerol 3-phosphate_C27H51O8P1 => CDP-1,2-didodecanoylglycerol_C36H63N3O15P2 + Diphosphate_H4O7P2  (cytosol)

52. Lysophospholipase L2 (2-acylglycerophosphotidate, n-C14:1) (LPLIPAL2A141), EC 3.1.1.5
   H2O_H2O + 2-tetradec-7-enoyl-sn-glycerol 3-phosphate_C17H32O7P1 => 2 H+ + tetradecenoate (n-C14:1)_C14H25O2 + Glycerol 3-phosphate  (cytosol)

53. Lysophospholipase L2 (2-acylglycerophosphotidate, n-C14:0) (LPLIPAL2A140), EC 3.1.1.5
   H2O_H2O + 2-tetradecanoyl-sn-glycerol 3-phosphate_C17H34O7P1 => 2 H+ + tetradecanoate (n-C14:0)_C14H28O2 + Glycerol 3-phosphate  (cytosol)

54. Lysophospholipase L2 (acyltransferase, 2-acyl-glycerophosphoglycerol, n-C18:1) (LPLIPAL2ATG181)
   Phosphatidylglycerol (dioctadec-11-enoyl, n-C18:1)_C42H78O10P1 + 2-Acyl-sn-glycero-3-phosphoglycerol (n-C18:1)_C24H46O9P1 => Glycerophosphoglycerol_C6H15O8P + acyl phosphatidylglycerol (n-C18:1)_C60H110O11P  (cytosol)

55. Lysophospholipase L2 (acyltransferase, 2-acyl-glycerophosphoglycerol, n-C18:0) (LPLIPAL2ATG180)
   2-Acyl-sn-glycero-3-phosphoglycerol (n-C18:0)_C24H48O9P1 + Phosphatidylglycerol (dioctadecanoyl, n-C18:0)_C42H82O10P1 => Glycerophosphoglycerol_C6H15O8P + acyl phosphatidylglycerol (n-C18:0)_C60H116O11P  (cytosol)